A KEGG organism pathway
Organism: Staphylococcus aureus 04-02981 (MRSA) (Prokaryotes > Bacteria > Bacilli > Staphylococcus) (part 6 of 6)
The steps and any description are KEGG's general ones. This genome's genes are matched to them by orthology.

## Further reactions
* L-Glutamate 5-semialdehyde <=> L-Glutamate. L-Glutamate 5-semialdehyde + NAD+ + H2O <=> L-Glutamate + NADH + H+ (R00245, EC 1.2.1.88). Catalysed by 1-pyrroline-5-carboxylate dehydrogenase: rocA.
* 3'-Phosphoadenylyl sulfate <=> Adenylyl sulfate. 3'-Phosphoadenylyl sulfate + H2O <=> Adenylyl sulfate + Orthophosphate (R00508, EC 3.1.3.7). Catalysed by bifunctional oligoribonuclease and PAP phosphatase NrnA: SA2981_1662.
* Galactitol <=> Galactitol 1-phosphate. Galactitol + Protein N(pi)-phospho-L-histidine <=> Galactitol 1-phosphate + Protein histidine (R05570, EC 2.7.1.200). Catalysed by galactitol PTS system EIIA component: SA2981_0245; galactitol PTS system EIIB component: SA2981_0246; galactitol PTS system EIIC component: gatC (SA2981_0247).
* Lactose <=> Lactose 6'-phosphate. Protein N(pi)-phospho-L-histidine + Lactose <=> Protein histidine + Lactose 6'-phosphate (R04393, EC 2.7.1.207). Catalysed by lactose PTS system EIIA component: lacF (SA2981_2129); lactose PTS system EIICB component: lacE (SA2981_2128).
* Lactose 6'-phosphate <=> D-Galactose 6-phosphate. Lactose 6'-phosphate + H2O <=> beta-D-Glucose + D-Galactose 6-phosphate (R03256, EC 3.2.1.85). Catalysed by 6-phospho-beta-galactosidase: lacG (SA2981_2127).
* D-Galactose 6-phosphate <=> D-Tagatose 6-phosphate (R03240, EC 5.3.1.26). Catalysed by galactose-6-phosphate isomerase: lacB (SA2981_2132), lacA (SA2981_2133).
* Raffinose <=> Melibiose. Raffinose + H2O <=> Melibiose + D-Fructose (R02410, EC 3.2.1.26). Catalysed by beta-fructofuranosidase: scrB.
* Stachyose <=> D-Gal alpha 1->6D-Gal alpha 1->6D-Glucose. Stachyose + H2O <=> D-Gal alpha 1->6D-Gal alpha 1->6D-Glucose + D-Fructose (R03635, EC 3.2.1.26). Catalysed by beta-fructofuranosidase: scrB.
* sn-Glycerol 3-phosphate <=> Glycerone phosphate. sn-Glycerol 3-phosphate + NAD+ <=> Glycerone phosphate + NADH + H+ (R00842, EC 1.1.1.94). Catalysed by glycerol-3-phosphate dehydrogenase (NAD(P)+): gpsA (SA2981_1430).
* sn-Glycerol 3-phosphate <=> Glycerone phosphate. sn-Glycerol 3-phosphate + NADP+ <=> Glycerone phosphate + NADPH + H+ (R00844, EC 1.1.1.94). Catalysed by glycerol-3-phosphate dehydrogenase (NAD(P)+): gpsA.
* sn-Glycerol 3-phosphate <=> Glycerol. ATP + Glycerol <=> ADP + sn-Glycerol 3-phosphate (R00847, EC 2.7.1.30). Catalysed by glycerol kinase: glpK (SA2981_1257).
* sn-Glycerol 3-phosphate <=> Glycerone phosphate. sn-Glycerol 3-phosphate + FAD <=> Glycerone phosphate + FADH2 (R00848, EC 1.1.5.3). Catalysed by glycerol-3-phosphate dehydrogenase: glpD (SA2981_1258).
* sn-Glycerol 3-phosphate <=> 1-Acyl-sn-glycerol 3-phosphate. Acyl phosphate + sn-Glycerol 3-phosphate <=> 1-Acyl-sn-glycerol 3-phosphate + Orthophosphate (R12241, EC 2.3.1.275). Catalysed by acyl phosphate:glycerol-3-phosphate acyltransferase: plsY (SA2981_1307).
* 1,2-Diacyl-sn-glycerol <=> Phosphatidate. ATP + 1,2-Diacyl-sn-glycerol <=> ADP + Phosphatidate (R02240, EC 2.7.1.107). Catalysed by diacylglycerol kinase (ATP): SA2981_1854.
* 1,2-Diacyl-sn-glycerol <=> 3-D-Glucosyl-1,2-diacylglycerol. UDP-glucose + 1,2-Diacyl-sn-glycerol <=> UDP + 3-D-Glucosyl-1,2-diacylglycerol (R02689, EC 2.4.1.315). Catalysed by processive 1,2-diacylglycerol beta-glucosyltransferase: SA2981_0971.
* 3-D-Glucosyl-1,2-diacylglycerol <=> Diglucosyldiacylglycerol. 3-D-Glucosyl-1,2-diacylglycerol + UDP-glucose <=> Diglucosyldiacylglycerol + UDP (R04377, EC 2.4.1.315). Catalysed by processive 1,2-diacylglycerol beta-glucosyltransferase: SA2981_0971.
* Diglucosyldiacylglycerol <=> Glycerophosphoglycoglycerolipid. Phosphatidylglycerol + Diglucosyldiacylglycerol <=> 1,2-Diacyl-sn-glycerol + Glycerophosphoglycoglycerolipid (R05081, EC 2.7.8.20). Catalysed by lipoteichoic acid synthase: SA2981_0696.
* alpha-Kojibiosyldiacylglycerol <=> Glycerophosphoglycoglycerolipid. Phosphatidylglycerol + alpha-Kojibiosyldiacylglycerol <=> 1,2-Diacyl-sn-glycerol + Glycerophosphoglycoglycerolipid (R10849, EC 2.7.8.20). Catalysed by lipoteichoic acid synthase: SA2981_0696.
* N-Acetyl-D-glucosamine 6-phosphate <=> D-Glucosamine 6-phosphate. N-Acetyl-D-glucosamine 6-phosphate + H2O <=> D-Glucosamine 6-phosphate + Acetate (R02059, EC 3.5.1.25). Catalysed by N-acetylglucosamine-6-phosphate deacetylase: nagA (SA2981_0678).
* N-Acetyl-D-glucosamine 6-phosphate <=> N-Acetyl-D-mannosamine 6-phosphate (R02087, EC 5.1.3.9). Catalysed by N-acylglucosamine-6-phosphate 2-epimerase: SA2981_0317.
* N-Acetyl-D-glucosamine 6-phosphate <=> N-Acetylmuramic acid 6-phosphate. (R)-Lactate + N-Acetyl-D-glucosamine 6-phosphate <=> N-Acetylmuramic acid 6-phosphate + H2O (R08555, EC 4.2.1.126). Catalysed by N-acetylmuramic acid 6-phosphate etherase: SA2981_0192.
* CDP-diacylglycerol <=> Phosphatidylglycerophosphate. CDP-diacylglycerol + sn-Glycerol 3-phosphate <=> CMP + Phosphatidylglycerophosphate (R01801, EC 2.7.8.5). Catalysed by CDP-diacylglycerol---glycerol-3-phosphate 3-phosphatidyltransferase: pgsA (SA2981_1241).
* Phosphatidylglycerophosphate <=> Phosphatidylglycerol. Phosphatidylglycerophosphate + H2O <=> Phosphatidylglycerol + Orthophosphate (R02029, EC 3.1.3.27). Catalysed by phosphatidylglycerophosphatase: SA2981_1556.
* Cardiolipin <=> Phosphatidylglycerol. 2 Phosphatidylglycerol <=> Cardiolipin + Glycerol (R07390, EC 2.7.8.-). Catalysed by cardiolipin synthase A/B: SA2981_1273, SA2981_2029.
* D-Glucose 6-phosphate <=> D-Glucose. ATP + D-Glucose <=> ADP + D-Glucose 6-phosphate (R00299, EC 2.7.1.2). Catalysed by glucokinase: glcK.
* D-Glucose 6-phosphate <=> D-Fructose 6-phosphate (R00771, EC 5.3.1.9). Catalysed by glucose-6-phosphate isomerase: pgi.
* D-Ornithine <=> 5-Amino-2-oxopentanoic acid. D-Ornithine + 2-Oxo acid <=> 5-Amino-2-oxopentanoic acid + D-Amino acid (R02459, EC 2.6.1.21). Catalysed by D-alanine transaminase: SA2981_1708.
* Glutathione <=> Cys-Gly. Glutathione + H2O <=> Cys-Gly + L-Glutamate (R00494, EC 3.4.19.13). Catalysed by gamma-glutamyltranspeptidase / glutathione hydrolase: SA2981_0210.
* Cys-Gly <=> Glycine + L-Cysteine. Cys-Gly + H2O <=> L-Cysteine + Glycine (R00899, EC 3.4.11.1). Catalysed by leucyl aminopeptidase: pepA (SA2981_0897).
* Glutathione <=> (5-L-Glutamyl)-L-amino acid. Glutathione + L-Amino acid <=> Cys-Gly + (5-L-Glutamyl)-L-amino acid (R01262, EC 2.3.2.2). Catalysed by gamma-glutamyltranspeptidase / glutathione hydrolase: SA2981_0210.
* R-S-Glutathione <=> R-S-Cysteinylglycine. R-S-Glutathione + H2O <=> R-S-Cysteinylglycine + L-Glutamate (R03916, EC 2.3.2.2). Catalysed by gamma-glutamyltranspeptidase / glutathione hydrolase: SA2981_0210.
* R-S-Cysteinylglycine <=> S-Substituted L-cysteine. R-S-Cysteinylglycine + H2O <=> S-Substituted L-cysteine + Glycine (R04951, EC 3.4.11.1). Catalysed by leucyl aminopeptidase: pepA.
* Glutathione disulfide <=> Glutathione. Hydrogen peroxide + 2 Glutathione <=> Glutathione disulfide + 2 H2O (R00274, EC 1.11.1.9). Catalysed by glutathione peroxidase: bsaA (SA2981_1262), SA2981_2559.
* Nitroalkane <=> Nitrite. Ethylnitronate + Oxygen + Reduced FMN <=> Acetaldehyde + Nitrite + FMN + H2O (R00025, EC 1.13.12.16). Catalysed by nitronate monooxygenase: SA2981_0875.
* L-Asparagine <=> L-Aspartate. L-Asparagine + H2O <=> L-Aspartate + Ammonia (R00485, EC 3.5.1.1). Catalysed by L-asparaginase: ansA (SA2981_1435).
* ITP <=> IMP. ITP + H2O <=> IMP + Diphosphate (R00720, EC 3.6.1.66). Catalysed by XTP/dITP diphosphohydrolase: rdgB.
* ITP <=> IDP. ATP + IDP <=> ADP + ITP (R00722, EC 2.7.4.6). Catalysed by nucleoside-diphosphate kinase: ndk.
* Ethanol <=> Acetaldehyde. Ethanol + NAD+ <=> Acetaldehyde + NADH + H+ (R00754, EC 1.1.1.1). Catalysed by acetaldehyde dehydrogenase / alcohol dehydrogenase: adhE; alcohol dehydrogenase, propanol-preferring: adh1.
* D-Sorbitol <=> D-Fructose. D-Sorbitol + NAD+ <=> D-Fructose + NADH + H+ (R00875, EC 1.1.1.14). Catalysed by L-iditol 2-dehydrogenase: SA2981_0248, SA2981_0250.
* D-Ribose <=> D-Ribose 5-phosphate. ATP + D-Ribose <=> ADP + D-Ribose 5-phosphate (R01051, EC 2.7.1.15). Catalysed by ribokinase: rbsK (SA2981_0268).
* ADP-ribose <=> D-Ribose 5-phosphate. ADP-ribose + H2O <=> AMP + D-Ribose 5-phosphate (R01054, EC 3.6.1.13, 3.6.1.-). Catalysed by ADP-ribose diphosphatase: SA2981_1456.
* Butanal <=> Butanoyl-CoA. Butanal + CoA + NAD+ <=> Butanoyl-CoA + NADH + H+ (R01172, EC 1.2.1.10). Catalysed by acetaldehyde dehydrogenase / alcohol dehydrogenase: adhE.
* 2-Oxosuccinamate <=> Oxaloacetate. 2-Oxosuccinamate + H2O <=> Oxaloacetate + Ammonia (R00348, EC 3.5.1.3). Catalysed by omega-amidase: amiE.
* Acyl-[acyl-carrier protein] <=> trans-2,3-Dehydroacyl-[acyl-carrier protein]. Acyl-[acyl-carrier protein] + NADP+ <=> trans-2,3-Dehydroacyl-[acyl-carrier protein] + NADPH + H+ (R01404, EC 1.3.1.10). Catalysed by enoyl-[acyl-carrier protein] reductase I: fabI.
* Deoxycytidine <=> dCMP. ATP + Deoxycytidine <=> ADP + dCMP (R01666, EC 2.7.1.74). Catalysed by deoxyadenosine/deoxycytidine kinase: SA2981_0533.
* (R)-S-Lactoylglutathione <=> (R)-Lactate. (R)-S-Lactoylglutathione + H2O <=> Glutathione + (R)-Lactate (R01736, EC 3.1.2.6). Catalysed by hydroxyacylglutathione hydrolase: SA2981_1503.
* O-Acetyl-L-homoserine <=> L-Homoserine. Acetyl-CoA + L-Homoserine <=> CoA + O-Acetyl-L-homoserine (R01776, EC 2.3.1.31). Catalysed by homoserine O-acetyltransferase/O-succinyltransferase: SA2981_0012.
* O-Acetyl-L-homoserine <=> L-Homocysteine. O-Acetyl-L-homoserine + Thiosulfate + Thioredoxin + H+ <=> L-Homocysteine + Sulfite + Thioredoxin disulfide + Acetate (R02026). Catalysed by cystathionine gamma-synthase: SA2981_0357.
* Imidazole-4-acetaldehyde <=> Imidazole-4-acetate. Imidazole-4-acetaldehyde + NAD+ + H2O <=> Imidazole-4-acetate + NADH + H+ (R04065, EC 1.2.1.3). Catalysed by aldehyde dehydrogenase (NAD+): aldA, SA2981_2062.
* D-Mannitol 1-phosphate <=> D-Fructose 6-phosphate. D-Mannitol 1-phosphate + NAD+ <=> D-Fructose 6-phosphate + NADH + H+ (R00758, EC 1.1.1.17). Catalysed by mannitol-1-phosphate 5-dehydrogenase: mtlD (SA2981_2098).
* Nicotinamide-beta-riboside <=> Nicotinamide. Nicotinamide-beta-riboside + Orthophosphate <=> Nicotinamide + alpha-D-Ribose 1-phosphate (R02294, EC 2.4.2.1). Catalysed by purine-nucleoside phosphorylase: pnp, deoD.
* Nicotinamide D-ribonucleotide <=> NAD+. ATP + Nicotinamide D-ribonucleotide <=> Diphosphate + NAD+ (R00137, EC 2.7.7.18). Catalysed by nicotinate-nucleotide adenylyltransferase: SA2981_1552.
* Deoxycytidine <=> Deoxyuridine. Deoxycytidine + H2O <=> Deoxyuridine + Ammonia (R02485, EC 3.5.4.5). Catalysed by cytidine deaminase: cdd.
* Deoxyuridine <=> dUMP. ATP + Deoxyuridine <=> ADP + dUMP (R02099, EC 2.7.1.21). Catalysed by thymidine kinase: tdk.
* Deoxyuridine <=> Uracil. Deoxyuridine + Orthophosphate <=> Uracil + 2-Deoxy-D-ribose 1-phosphate (R02484, EC 2.4.2.2, 2.4.2.1). Catalysed by pyrimidine-nucleoside phosphorylase: pdp; purine-nucleoside phosphorylase: pnp, deoD.
* Mannitol <=> D-Mannitol 1-phosphate. Protein N(pi)-phospho-L-histidine + Mannitol <=> Protein histidine + D-Mannitol 1-phosphate (R02704, EC 2.7.1.197). Catalysed by mannitol PTS system EIIA component: mtlA (SA2981_2097); mannitol PTS system EIICBA or EIICB component: mtlF (SA2981_2095).
* beta-D-Fructose 6-phosphate <=> alpha-D-Glucose 6-phosphate. alpha-D-Glucose 6-phosphate <=> beta-D-Fructose 6-phosphate (R02740, EC 5.3.1.9). Catalysed by glucose-6-phosphate isomerase: pgi.
* 2-Deoxy-D-ribose 1-phosphate <=> 2-Deoxy-D-ribose 5-phosphate (R02749, EC 5.4.2.7). Catalysed by phosphopentomutase: drm.
* 2-Deoxy-D-ribose 5-phosphate <=> D-Glyceraldehyde 3-phosphate. 2-Deoxy-D-ribose 5-phosphate <=> D-Glyceraldehyde 3-phosphate + Acetaldehyde (R01066, EC 4.1.2.4). Catalysed by deoxyribose-phosphate aldolase: dra (SA2981_0139), SA2981_2077.
* 2-Deoxy-D-ribose 5-phosphate <=> Deoxyribose. 2-Deoxy-D-ribose 5-phosphate + ADP <=> Deoxyribose + ATP (R02750, EC 2.7.1.15). Catalysed by ribokinase: rbsK.
* 3-Oxoacyl-[acyl-carrier protein] <=> (3R)-3-Hydroxyacyl-[acyl-carrier protein]. (3R)-3-Hydroxyacyl-[acyl-carrier protein] + NADP+ <=> 3-Oxoacyl-[acyl-carrier protein] + NADPH + H+ (R02767, EC 1.1.1.100). Catalysed by 3-oxoacyl-[acyl-carrier protein] reductase: fabG, SA2981_1238.
* (3R)-3-Hydroxyacyl-[acyl-carrier protein] <=> trans-2,3-Dehydroacyl-[acyl-carrier protein]. (3R)-3-Hydroxyacyl-[acyl-carrier protein] <=> trans-2,3-Dehydroacyl-[acyl-carrier protein] + H2O (R10208, EC 4.2.1.59). Catalysed by 3-hydroxyacyl-[acyl-carrier-protein] dehydratase: SA2981_2039.
* UDP-N-acetylmuramoyl-L-alanine <=> UDP-N-acetylmuramoyl-L-alanyl-D-glutamate. ATP + UDP-N-acetylmuramoyl-L-alanine + D-Glutamate <=> ADP + Orthophosphate + UDP-N-acetylmuramoyl-L-alanyl-D-glutamate (R02783, EC 6.3.2.9). Catalysed by UDP-N-acetylmuramoylalanine--D-glutamate ligase: murD (SA2981_1141).
* UDP-N-acetylmuramoyl-L-alanyl-D-glutamate <=> UDP-N-acetylmuramoyl-L-alanyl-gamma-D-glutamyl-L-lysine. ATP + UDP-N-acetylmuramoyl-L-alanyl-D-glutamate + L-Lysine <=> ADP + Orthophosphate + UDP-N-acetylmuramoyl-L-alanyl-gamma-D-glutamyl-L-lysine (R02786, EC 6.3.2.7). Catalysed by UDP-N-acetylmuramoyl-L-alanyl-D-glutamate-L-lysine ligase: murE (SA2981_0972).
* UDP-N-acetylmuramoyl-L-alanyl-gamma-D-glutamyl-L-lysine <=> UDPMurNAc(oyl-L-Ala-D-gamma-Glu-L-Lys-D-Ala-D-Ala). ATP + UDP-N-acetylmuramoyl-L-alanyl-gamma-D-glutamyl-L-lysine + D-Alanyl-D-alanine <=> ADP + Orthophosphate + UDPMurNAc(oyl-L-Ala-D-gamma-Glu-L-Lys-D-Ala-D-Ala) (R04573, EC 6.3.2.10). Catalysed by UDP-N-acetylmuramoyl-tripeptide--D-alanyl-D-alanine ligase: murF.
* UDPMurNAc(oyl-L-Ala-D-gamma-Glu-L-Lys-D-Ala-D-Ala) <=> MurAc(oyl-L-Ala-D-gamma-Glu-L-Lys-D-Ala-D-Ala)-diphospho-undecaprenol. UDPMurNAc(oyl-L-Ala-D-gamma-Glu-L-Lys-D-Ala-D-Ala) + di-trans,poly-cis-Undecaprenyl phosphate <=> UMP + MurAc(oyl-L-Ala-D-gamma-Glu-L-Lys-D-Ala-D-Ala)-diphospho-undecaprenol (R05629, EC 2.7.8.13). Catalysed by phospho-N-acetylmuramoyl-pentapeptide-transferase: mraY.
* MurAc(oyl-L-Ala-D-gamma-Glu-L-Lys-D-Ala-D-Ala)-diphospho-undecaprenol <=> Undecaprenyl-diphospho-N-acetylmuramoyl-(N-acetylglucosamine)-L-alanyl-gamma-D-glutamyl-L-lysyl-D-alanyl-D-alanine. MurAc(oyl-L-Ala-D-gamma-Glu-L-Lys-D-Ala-D-Ala)-diphospho-undecaprenol + UDP-N-acetyl-alpha-D-glucosamine <=> Undecaprenyl-diphospho-N-acetylmuramoyl-(N-acetylglucosamine)-L-alanyl-gamma-D-glutamyl-L-lysyl-D-alanyl-D-alanine + UDP (R05662, EC 2.4.1.227). Catalysed by UDP-N-acetylglucosamine--N-acetylmuramyl-(pentapeptide) pyrophosphoryl-undecaprenol N-acetylglucosamine transferase: murG.
* Undecaprenyl-diphospho-N-acetylmuramoyl-(N-acetylglucosamine)-L-alanyl-gamma-D-glutamyl-L-lysyl-D-alanyl-D-alanine <=> Undecaprenyl-diphospho-N-acetylmuramoyl-(N-acetylglucosamine)-L-alanyl-D-isoglutaminyl-L-lysyl-D-alanyl-D-alanine. ATP + Undecaprenyl-diphospho-N-acetylmuramoyl-(N-acetylglucosamine)-L-alanyl-gamma-D-glutamyl-L-lysyl-D-alanyl-D-alanine + Ammonia <=> ADP + Orthophosphate + Undecaprenyl-diphospho-N-acetylmuramoyl-(N-acetylglucosamine)-L-alanyl-D-isoglutaminyl-L-lysyl-D-alanyl-D-alanine (R05030, EC 6.3.5.13). Catalysed by lipid II isoglutaminyl synthase (glutamine-hydrolysing): cobQ (SA2981_1847); lipid II isoglutaminyl synthase (glutamine-hydrolysing): SA2981_1848.
* Undecaprenyl-diphospho-N-acetylmuramoyl-(N-acetylglucosamine)-L-alanyl-D-isoglutaminyl-L-lysyl-D-alanyl-D-alanine <=> Undecaprenyl-diphospho-N-acetylmuramoyl-(N-acetylglucosamine)-L-alanyl-D-isoglutaminyl-L-lysyl-(glycyl)-D-alanyl-D-alanine. Glycyl-tRNA(Gly) + Undecaprenyl-diphospho-N-acetylmuramoyl-(N-acetylglucosamine)-L-alanyl-D-isoglutaminyl-L-lysyl-D-alanyl-D-alanine <=> tRNA(Gly) + Undecaprenyl-diphospho-N-acetylmuramoyl-(N-acetylglucosamine)-L-alanyl-D-isoglutaminyl-L-lysyl-(glycyl)-D-alanyl-D-alanine (R08776, EC 2.3.2.16). Catalysed by peptidoglycan pentaglycine glycine transferase (the first glycine): fmhB (SA2981_2200).
* Undecaprenyl-diphospho-N-acetylmuramoyl-(N-acetylglucosamine)-L-alanyl-D-isoglutaminyl-L-lysyl-(glycyl)-D-alanyl-D-alanine <=> Undecaprenyl-diphospho-N-acetylmuramoyl-(N-acetylglucosamine)-L-alanyl-D-isoglutaminyl-L-lysyl-(glycyl)3-D-alanyl-D-alanine. 2 Glycyl-tRNA(Gly) + Undecaprenyl-diphospho-N-acetylmuramoyl-(N-acetylglucosamine)-L-alanyl-D-isoglutaminyl-L-lysyl-(glycyl)-D-alanyl-D-alanine <=> 2 tRNA(Gly) + Undecaprenyl-diphospho-N-acetylmuramoyl-(N-acetylglucosamine)-L-alanyl-D-isoglutaminyl-L-lysyl-(glycyl)3-D-alanyl-D-alanine (R08777, EC 2.3.2.17). Catalysed by peptidoglycan pentaglycine glycine transferase (the second and third glycine): femA (SA2981_1328).
* Undecaprenyl-diphospho-N-acetylmuramoyl-(N-acetylglucosamine)-L-alanyl-D-isoglutaminyl-L-lysyl-(glycyl)3-D-alanyl-D-alanine <=> Undecaprenyl-diphospho-N-acetylmuramoyl-(N-acetylglucosamine)-L-alanyl-D-isoglutaminyl-L-lysyl-(glycyl)5-D-alanyl-D-alanine. 2 Glycyl-tRNA(Gly) + Undecaprenyl-diphospho-N-acetylmuramoyl-(N-acetylglucosamine)-L-alanyl-D-isoglutaminyl-L-lysyl-(glycyl)3-D-alanyl-D-alanine <=> 2 tRNA(Gly) + Undecaprenyl-diphospho-N-acetylmuramoyl-(N-acetylglucosamine)-L-alanyl-D-isoglutaminyl-L-lysyl-(glycyl)5-D-alanyl-D-alanine (R08778, EC 2.3.2.18). Catalysed by peptidoglycan pentaglycine glycine transferase (the fourth and fifth glycine): femB (SA2981_1329).
* XTP <=> Xanthosine 5'-phosphate. XTP + H2O <=> Xanthosine 5'-phosphate + Diphosphate (R02720, EC 3.6.1.66). Catalysed by XTP/dITP diphosphohydrolase: rdgB.
* Pantetheine <=> Pantetheine 4'-phosphate. ATP + Pantetheine <=> ADP + Pantetheine 4'-phosphate (R02971, EC 2.7.1.33). Catalysed by type II pantothenate kinase: SA2981_2070.
* 3-Mercaptolactate <=> Mercaptopyruvate. 3-Mercaptolactate + NAD+ <=> Mercaptopyruvate + NADH + H+ (R03104, EC 1.1.1.27). Catalysed by L-lactate dehydrogenase: lctE, SA2981_2540.
* UDP-N-acetylmuramoyl-L-alanine <=> UDP-N-acetylmuramate. ATP + UDP-N-acetylmuramate + L-Alanine <=> ADP + Orthophosphate + UDP-N-acetylmuramoyl-L-alanine (R03193, EC 6.3.2.8). Catalysed by UDP-N-acetylmuramate--alanine ligase: murC (SA2981_1698).
* O-Acetyl-L-homoserine <=> L-Cystathionine. O-Acetyl-L-homoserine + L-Cysteine <=> L-Cystathionine + Acetate (R03217, EC 2.5.1.48). Catalysed by cystathionine gamma-synthase: SA2981_0357.
* 4-Trimethylammoniobutanal <=> 4-Trimethylammoniobutanoate. 4-Trimethylammoniobutanal + NAD+ + H2O <=> 4-Trimethylammoniobutanoate + NADH + H+ (R03283, EC 1.2.1.3). Catalysed by aldehyde dehydrogenase (NAD+): aldA, SA2981_2062.
* 2',3'-Cyclic AMP <=> 3'-AMP. 2',3'-Cyclic AMP + H2O <=> 3'-AMP (R03537, EC 3.1.4.16). Catalysed by 2',3'-cyclic-nucleotide 2'-phosphodiesterase / 3'-nucleotidase: SA2981_0146; 2',3'-cyclic-nucleotide 2'-phosphodiesterase: SA2981_1246.
* 3'-AMP <=> Adenosine. 3'-AMP + H2O <=> Adenosine + Orthophosphate (R01562, EC 3.1.3.6). Catalysed by 2',3'-cyclic-nucleotide 2'-phosphodiesterase / 3'-nucleotidase: SA2981_0146.
* 2',3'-Cyclic UMP <=> 3'-UMP. 2',3'-Cyclic UMP + H2O <=> 3'-UMP (R03538, EC 3.1.4.16). Catalysed by 2',3'-cyclic-nucleotide 2'-phosphodiesterase / 3'-nucleotidase: SA2981_0146; 2',3'-cyclic-nucleotide 2'-phosphodiesterase: SA2981_1246.
* 3'-UMP <=> Uridine. 3'-UMP + H2O <=> Uridine + Orthophosphate (R01877, EC 3.1.3.6). Catalysed by 2',3'-cyclic-nucleotide 2'-phosphodiesterase / 3'-nucleotidase: SA2981_0146.
* Carbamate <=> Carbamoyl phosphate. ATP + Carbamate <=> ADP + Carbamoyl phosphate (R01395, EC 2.7.2.2, 6.3.5.5). Catalysed by carbamate kinase: SA2981_1126, arcC; carbamoyl-phosphate synthase large subunit: pyrAB; carbamoyl-phosphate synthase small subunit: pyrAA.
* L-Selenocysteine <=> L-Alanine + Hydrogen selenide. L-Selenocysteine + Reduced acceptor <=> Hydrogen selenide + L-Alanine + Acceptor (R03599, EC 4.4.1.16). Catalysed by cysteine desulfurase / selenocysteine lyase: nifS (SA2981_0799).
* Glutaminyl-tRNA <=> L-Glutamyl-tRNA(Gln). Glutaminyl-tRNA + L-Glutamate + Orthophosphate + ADP <=> L-Glutamyl-tRNA(Gln) + L-Glutamine + ATP + H2O (R03905, EC 6.3.5.7). Catalysed by aspartyl-tRNA(Asn)/glutamyl-tRNA(Gln) amidotransferase subunit A: SA2981_1857; aspartyl-tRNA(Asn)/glutamyl-tRNA(Gln) amidotransferase subunit B: SA2981_1856; aspartyl-tRNA(Asn)/glutamyl-tRNA(Gln) amidotransferase subunit C: SA2981_1858.
* L-Glutamyl-tRNA(Gln) <=> L-Glutamate. ATP + L-Glutamate + tRNA(Gln) <=> AMP + Diphosphate + L-Glutamyl-tRNA(Gln) (R03651, EC 6.1.1.24). Catalysed by nondiscriminating glutamyl-tRNA synthetase: gltX.
* 2',3'-Cyclic CMP <=> 3'-CMP. 2',3'-Cyclic CMP + H2O <=> 3'-CMP (R03929, EC 3.1.4.16). Catalysed by 2',3'-cyclic-nucleotide 2'-phosphodiesterase / 3'-nucleotidase: SA2981_0146; 2',3'-cyclic-nucleotide 2'-phosphodiesterase: SA2981_1246.
* 3'-CMP <=> Cytidine. 3'-CMP + H2O <=> Cytidine + Orthophosphate (R02370, EC 3.1.3.6). Catalysed by 2',3'-cyclic-nucleotide 2'-phosphodiesterase / 3'-nucleotidase: SA2981_0146.
* O-1-Alk-1-enyl-2-acyl-sn-glycero-3-phosphoethanolamine <=> 1-Alkenyl-2-acylglycerol. O-1-Alk-1-enyl-2-acyl-sn-glycero-3-phosphoethanolamine + H2O <=> 1-Alkenyl-2-acylglycerol + Ethanolamine phosphate (R07381, EC 3.1.4.3). Catalysed by phospholipase C: hlb.
* 5-Hydroxyindoleacetaldehyde <=> 5-Hydroxyindoleacetate. 5-Hydroxyindoleacetaldehyde + NAD+ + H2O <=> 5-Hydroxyindoleacetate + H+ + NADH (R04903, EC 1.2.1.3). Catalysed by aldehyde dehydrogenase (NAD+): aldA, SA2981_2062.
* L-Selenocysteine <=> L-Selenocystathionine. O-Phosphorylhomoserine + L-Selenocysteine <=> L-Selenocystathionine + Orthophosphate (R04944, EC 2.5.1.48). Catalysed by cystathionine gamma-synthase: SA2981_0357.
* L-Selenocystathionine <=> Selenohomocysteine. L-Selenocystathionine + H2O <=> Selenohomocysteine + Ammonia + Pyruvate (R04941, EC 4.4.1.13). Catalysed by cysteine-S-conjugate beta-lyase: SA2981_0356.
* Selenohomocysteine <=> L-Selenomethionine. Selenohomocysteine + 5-Methyltetrahydropteroyltri-L-glutamate <=> L-Selenomethionine + Tetrahydropteroyltri-L-glutamate (R09365, EC 2.1.1.13, 2.1.1.14). Catalysed by 5-methyltetrahydropteroyltriglutamate--homocysteine methyltransferase: metE; methionine synthase / methylenetetrahydrofolate reductase (NADH): SA2981_0355.
* L-Selenomethionine <=> Selenomethionyl-tRNA(Met). ATP + L-Selenomethionine + tRNA(Met) <=> AMP + Diphosphate + Selenomethionyl-tRNA(Met) (R04773, EC 6.1.1.10). Catalysed by methionyl-tRNA synthetase: metS (SA2981_0465).
* L-Selenocysteine <=> L-Selenocystathionine. O-Succinyl-L-homoserine + L-Selenocysteine <=> L-Selenocystathionine + Succinate (R04946, EC 2.5.1.48). Catalysed by cystathionine gamma-synthase: SA2981_0357.
* 2',3'-Cyclic GMP <=> Guanosine 3'-phosphate. 2',3'-Cyclic GMP + H2O <=> Guanosine 3'-phosphate (R05135, EC 3.1.4.16). Catalysed by 2',3'-cyclic-nucleotide 2'-phosphodiesterase / 3'-nucleotidase: SA2981_0146; 2',3'-cyclic-nucleotide 2'-phosphodiesterase: SA2981_1246.
* Guanosine 3'-phosphate <=> Guanosine. Guanosine 3'-phosphate + H2O <=> Guanosine + Orthophosphate (R02148, EC 3.1.3.6). Catalysed by 2',3'-cyclic-nucleotide 2'-phosphodiesterase / 3'-nucleotidase: SA2981_0146.
* trans-3-Chloroacrylic acid <=> trans-3-Chloroallyl aldehyde. trans-3-Chloroallyl aldehyde + H2O <=> trans-3-Chloroacrylic acid + 2 H+ (R05237, EC 1.2.1.3). Catalysed by aldehyde dehydrogenase (NAD+): aldA, SA2981_2062.
* trans-3-Chloroallyl aldehyde <=> trans-3-Chloro-2-propene-1-ol. trans-3-Chloro-2-propene-1-ol + NAD+ <=> trans-3-Chloroallyl aldehyde + NADH + H+ (R05233, EC 1.1.1.1). Catalysed by acetaldehyde dehydrogenase / alcohol dehydrogenase: adhE; alcohol dehydrogenase, propanol-preferring: adh1.
* cis-3-Chloroacrylic acid <=> cis-3-Chloroallyl aldehyde. cis-3-Chloroallyl aldehyde + H2O <=> cis-3-Chloroacrylic acid + 2 H+ (R05238, EC 1.2.1.3). Catalysed by aldehyde dehydrogenase (NAD+): aldA, SA2981_2062.
* cis-3-Chloroallyl aldehyde <=> cis-3-Chloro-2-propene-1-ol. cis-3-Chloro-2-propene-1-ol + NAD+ <=> cis-3-Chloroallyl aldehyde + NADH + H+ (R05234, EC 1.1.1.1). Catalysed by acetaldehyde dehydrogenase / alcohol dehydrogenase: adhE; alcohol dehydrogenase, propanol-preferring: adh1.
* Chloroacetic acid <=> Chloroacetaldehyde. Chloroacetaldehyde + NAD+ + H2O <=> Chloroacetic acid + NADH + H+ (R05286, EC 1.2.1.3). Catalysed by aldehyde dehydrogenase (NAD+): aldA, SA2981_2062.
* 4-Chlorocatechol <=> 5-Chloro-2-hydroxymuconic semialdehyde. 4-Chlorocatechol + Oxygen <=> 5-Chloro-2-hydroxymuconic semialdehyde (R05406, EC 1.13.11.2). Catalysed by catechol 2,3-dioxygenase: SA2981_1152, SA2981_2458.
* L-Allothreonine <=> Glycine. L-Allothreonine <=> Glycine + Acetaldehyde (R06171, EC 4.1.2.48). Catalysed by threonine aldolase: SA2981_1271.
* (R)-Lipoate <=> Lipoyl-AMP. ATP + (R)-Lipoate <=> Diphosphate + Lipoyl-AMP (R07770, EC 6.3.1.20). Catalysed by lipoate---protein ligase: SA2981_0326, SA2981_0981.
* (S)-2-Aminobutanoate <=> 2-Oxobutanoate. (S)-2-Aminobutanoate + 2-Oxoglutarate <=> 2-Oxobutanoate + L-Glutamate (R10991, EC 2.6.1.42). Catalysed by branched-chain amino acid aminotransferase: ilvE.
* (R)-Lipoate <=> Enzyme N6-(lipoyl)lysine. ATP + (R)-Lipoate + [Lipoyl-carrier protein]-L-lysine <=> Protein N6-(lipoyl)lysine + AMP + Diphosphate (R11143, EC 6.3.1.20). Catalysed by lipoate---protein ligase: SA2981_0326, SA2981_0981.
* Acyl-[acyl-carrier protein] <=> Acyl phosphate. Acyl-[acyl-carrier protein] + Orthophosphate <=> Acyl phosphate + Acyl-carrier protein (R12240, EC 2.3.1.274). Catalysed by phosphate acyltransferase: plsX (SA2981_1187).
* (R)-Lipoate <=> Lipoylprotein. ATP + (R)-Lipoate + Glycine cleavage system H <=> Lipoylprotein + AMP + Diphosphate (R12433, EC 6.3.1.20). Catalysed by lipoate---protein ligase: SA2981_0326, SA2981_0981.
* Dihydrolipoate <=> Dihydrolipoyl-AMP. ATP + Dihydrolipoate <=> Dihydrolipoyl-AMP + Diphosphate (R12434). Catalysed by lipoate---protein ligase: SA2981_0326, SA2981_0981.
* Acyl-[acyl-carrier protein] + Malonyl-[acyl-carrier protein] <=> 3-Oxoacyl-[acyl-carrier protein] + CO2 + Acyl-carrier protein (R02768, EC 2.3.1.179). Catalysed by 3-oxoacyl-[acyl-carrier-protein] synthase II: SA2981_0939.

## Other genes on the map
* atpB (SA2981_2049): ATP synthase A chain [K02108]
* atpF (SA2981_2047): ATP synthase B chain [K02109]
* atpE (SA2981_2048): ATP synthase C chain [K02110]
* atpA (SA2981_2045): ATP synthase alpha chain [K02111; EC 7.1.2.2, 7.2.2.1]
* atpD (SA2981_2043): ATP synthase beta chain [K02112; EC 7.1.2.2, 7.2.2.1]
* atpH (SA2981_2046): ATP synthase delta chain [K02113]
* atpC (SA2981_2042): ATP synthase epsilon chain [K02114]
* atpG (SA2981_2044): ATP synthase gamma chain [K02115]
* mecA (SA2981_0039): Penicillin-binding protein PBP2a, methicillin resistance determinant MecA, transpeptidase [K02545; EC 3.4.16.4]
* nagB (SA2981_0546): Glucosamine-6-phosphate deaminase [K02564; EC 3.5.99.6]
* SA2981_0896: NADH dehydrogenase [K03885; EC 1.6.5.9]
* SA2981_1830: Monofunctional biosynthetic peptidoglycan transglycosylase [K04478; EC 2.4.99.28]
* pbp1 (SA2981_1406): Multimodular transpeptidase-transglycosylase / Penicillin-binding protein 1A/1B (PBP1) [K05366; EC 2.4.99.28, 3.4.16.4]
* SA2981_0618: D-alanyl-D-alanine carboxypeptidase / Penicillin binding protein PBP4 [K07258; EC 3.4.16.4]
* SA2981_2497: N-succinyldiaminopimelate aminotransferase [K08969; EC 2.6.1.117]
* sgtA (SA2981_1688): Multimodular transpeptidase-transglycosylase [K12551; EC 2.4.99.28]
* ftsI (SA2981_1139): Cell division protein FtsI (Peptidoglycan synthetase) [K12552; EC 3.4.-.-]
* ftsI (SA2981_1510): Cell division protein FtsI [Peptidoglycan synthetase] / Transpeptidase, Penicillin binding protein transpeptidase domain, Penicillin-binding protein 3 [K12553; EC 3.4.-.-]
* SA2981_0923: Fumarylacetoacetate hydrolase family protein [K29029; EC 5.3.2.2]

The pathway described above: Metabolic pathways - Staphylococcus aureus 04-02981 (MRSA)
KEGG pathway suy01100

## Modules complete in this genome
* Valine/isoleucine biosynthesis, pyruvate => valine / 2-oxobutanoate => isoleucine (M00019)
* Cysteine biosynthesis, serine => cysteine (M00021)
* Shikimate pathway, phosphoenolpyruvate + erythrose-4P => chorismate (M00022)
* Tryptophan biosynthesis, chorismate => tryptophan (M00023)
* Riboflavin biosynthesis, plants and bacteria, GTP => riboflavin/FMN/FAD (M00125)
* Tetrahydrofolate biosynthesis, GTP => THF (M00126)
* C10-C20 isoprenoid biosynthesis, bacteria (M00364)
* De novo purine biosynthesis, PRPP + glutamine => IMP (M00048)
* Adenine ribonucleotide biosynthesis, IMP => ADP,ATP (M00049)
* Guanine ribonucleotide biosynthesis, IMP => GDP,GTP (M00050)
* Pyrimidine ribonucleotide biosynthesis, UMP => UDP/UTP,CDP/CTP (M00052)
* Deoxyribonucleotide biosynthesis, ADP/GDP/CDP/UDP => dATP/dGTP/dCTP/dUTP (M00053)
* beta-Oxidation, acyl-CoA synthesis (M00086)
* C1-unit interconversion, prokaryotes (M00140)
* Formaldehyde assimilation, ribulose monophosphate pathway (M00345)
* Histidine degradation, histidine => N-formiminoglutamate => glutamate (M00045)
* Citrate cycle, first carbon oxidation, oxaloacetate => 2-oxoglutarate (M00010)
* Citrate cycle, second carbon oxidation, 2-oxoglutarate => oxaloacetate (M00011)
* Glycolysis, core module involving three-carbon compounds (M00002)
* Gluconeogenesis, oxaloacetate => fructose-6P (M00003)
* Pentose phosphate pathway (Pentose phosphate cycle) (M00004)
* PRPP biosynthesis, ribose-5P => PRPP (M00005)
* Pentose phosphate pathway, oxidative phase, glucose-6P => ribulose-5P (M00006)
* Glycolysis (Embden-Meyerhof pathway), glucose => pyruvate (M00001)
* Menaquinone biosynthesis, chorismate (+ polyprenyl-PP) => menaquinol (M00116)
* Pantothenate biosynthesis, valine/L-aspartate => pantothenate (M00119)
* Pentose phosphate pathway, non-oxidative phase, fructose-6P => ribose-5P (M00007)
* Citrate cycle (TCA cycle, Krebs cycle) (M00009)
* Methionine biosynthesis, aspartate => homoserine => methionine (M00017)
* Threonine biosynthesis, aspartate => homoserine => threonine (M00018)
* Coenzyme A biosynthesis, pantothenate => CoA (M00120)
* Biotin biosynthesis, pimeloyl-ACP/CoA => biotin (M00123)
* UDP-Glc biosynthesis, Glc => UDP-Glc (M00549)
* Betaine biosynthesis, choline => betaine (M00555)
* Glycine cleavage system (M00621)
* Cytochrome aa3-600 menaquinol oxidase (M00416)
* Isoleucine biosynthesis, threonine => 2-oxobutanoate => isoleucine (M00570)
* F-type ATPase, prokaryotes and chloroplasts (M00157)
* Biotin biosynthesis, BioW pathway, pimelate => pimeloyl-CoA => biotin (M00577)
* Phosphate acetyltransferase-acetate kinase pathway, acetyl-CoA => acetate (M00579)
* Pentose phosphate pathway, archaea, fructose-6P => ribose-5P (M00580)
* Leucine biosynthesis, 2-oxoisovalerate => 2-oxoisocaproate (M00432)
* Fatty acid biosynthesis, initiation (M00082)
* Fatty acid biosynthesis, elongation (M00083)
* Pyruvate oxidation, pyruvate => acetyl-CoA (M00307)
* Arginine biosynthesis, ornithine => arginine (M00844)
* Staphyloferrin B biosynthesis, L-serine => staphyloferrin B (M00875)
* Staphyloferrin A biosynthesis, L-ornithine => staphyloferrin A (M00876)
* Lipoic acid biosynthesis, animals and bacteria, octanoyl-ACP => dihydrolipoyl-H => dihydrolipoyl-E2 (M00883)
* Molybdenum cofactor biosynthesis, GTP => molybdenum cofactor (M00880)
* Pyrimidine deoxyribonucleotide biosynthesis, UDP => dTTP (M00938)
* UDP-L-FucNAc biosynthesis, UDP-GlcNAc => UDP-L-FucNAc (M00923)
* Staphylopine biosynthesis, L-histidine => staphylopine (M00949)
* Proline degradation, proline => glutamate (M00970)
* Proline metabolism (M00972)
* Heme biosynthesis, bacteria, glutamyl-tRNA => coproporphyrin III => heme (M00926)
* UDP-GlcNAc biosynthesis, prokaryotes, Fru-6P => UDP-GlcNAc (M00909)
* Pyridoxal phosphate biosynthesis, R5P + glyceraldehyde-3P + glutamine => pyridoxal-P (M00916)
* Thiamine salvage pathway, HMP/HET => TMP (M00899)
* UDP-MurNAc biosynthesis, Fru-6P => UDP-MurNAc (M00995)
* PreQ1 biosynthesis, GTP => 7-Aminomethyl-7-deazaguanine (M00988)
* UDP-ManNAcA biosynthesis, UDP-GlcNAc => UDP-ManNAcA (M01014)
* Staphyloxanthin biosynthesis, bacteria, farnesyl-PP => staphyloxanthin (M01038)

## Related pathways
* Glycolysis / Gluconeogenesis; Citrate cycle (TCA cycle); Pentose phosphate pathway; Pentose and glucuronate interconversions; Fructose and mannose metabolism; Galactose metabolism; Ascorbate and aldarate metabolism; Fatty acid biosynthesis; Fatty acid degradation; Ubiquinone and other terpenoid-quinone biosynthesis; Oxidative phosphorylation; Arginine biosynthesis; Purine metabolism; Pyrimidine metabolism; Alanine, aspartate and glutamate metabolism; Glycine, serine and threonine metabolism; Monobactam biosynthesis; Cysteine and methionine metabolism; Valine, leucine and isoleucine degradation; Valine, leucine and isoleucine biosynthesis; Lysine biosynthesis; Lysine degradation; Arginine and proline metabolism; Histidine metabolism; Tyrosine metabolism; Phenylalanine metabolism; Benzoate degradation; Tryptophan metabolism; Phenylalanine, tyrosine and tryptophan biosynthesis; Novobiocin biosynthesis; beta-Alanine metabolism; Taurine and hypotaurine metabolism; Selenocompound metabolism; Cyanoamino acid metabolism; D-Amino acid metabolism; Glutathione metabolism; Starch and sucrose metabolism; Amino sugar and nucleotide sugar metabolism; Streptomycin biosynthesis; O-Antigen nucleotide sugar biosynthesis; O-Antigen repeat unit biosynthesis; Exopolysaccharide biosynthesis; Peptidoglycan biosynthesis; Teichoic acid biosynthesis; Glycerolipid metabolism; Inositol phosphate metabolism; Glycerophospholipid metabolism; alpha-Linolenic acid metabolism; Pyruvate metabolism; Xylene degradation; Chloroalkane and chloroalkene degradation; Naphthalene degradation; Glyoxylate and dicarboxylate metabolism; Propanoate metabolism; Styrene degradation; Butanoate metabolism; C5-Branched dibasic acid metabolism; One carbon pool by folate; Methane metabolism; Carbon fixation by Calvin cycle; Other carbon fixation pathways; Thiamine metabolism; Riboflavin metabolism; Vitamin B6 metabolism; Nicotinate and nicotinamide metabolism; Pantothenate and CoA biosynthesis; Biotin metabolism; Lipoic acid metabolism; Folate biosynthesis; Porphyrin metabolism; Terpenoid backbone biosynthesis; Carotenoid biosynthesis; Pinene, camphor and geraniol degradation; Nitrogen metabolism; Sulfur metabolism; Biosynthesis of various other secondary metabolites; Biosynthesis of various antibiotics; Biosynthesis of various plant secondary metabolites
